iJN1463_irrev (pnnl/ChatGEM): Aromatic Compounds Degradation, B Ketoadipate pathway
Organism: Pseudomonas putida KT2440
23 reactions and 29 genes.
The model file names no subsystems; reactions are grouped by the subsystem or pathway that their identifiers have in BiGG, VMH, KEGG or MetaCyc, so a group may be only a fragment of its pathway.

reaction | equation | compartment | EC | gene rule | PMID
Feruloyl coenzyme A synthetase  AMP forming | 3,4-Dihydroxy-trans-cinnamate + ATP + CoA => AMP + Caffeoyl-CoA + Diphosphate | cytosol | 6.2.1.12 | fcs [PP_3356] | -
Enoyl CoA hydratasealdolase | Caffeoyl-CoA + H2O => 3,4-dihydroxybenzaldehyde + Acetyl-CoA | cytosol | - | PP_3358 | -
Vanillin NAD oxidoreductase  34dhbald | 3,4-dihydroxybenzaldehyde + H2O + NAD+ => 3,4-Dihydroxybenzoate + 2 H+ + NADH | cytosol | - | vdh [PP_3357] | -
Protocatechuate 3 4 dioxygenase | 3,4-Dihydroxybenzoate + O2 => Cis,cis-Butadiene-1,2,4-tricarboxylate + 2 H+ | cytosol | 1.13.11.3 | pcaG [PP_4655] and pcaH [PP_4656] | -
3 carboxy cis cis muconate cycloisomerase | Cis,cis-Butadiene-1,2,4-tricarboxylate + H+ => 4-Carboxymuconolactone | cytosol | 5.5.1.2 | pcaB [PP_1379] | -
4-CARBOXYMUCONOLACTONE-DECARBOXYLASE-RXN | 4-Carboxymuconolactone + H+ => 5-Oxo-4,5-dihydrofuran-2-acetate + CO2 | cytosol | 4.1.1.44 | pcaC [PP_1381] or PP_3648 | -
3-oxoadipate enol-lactone hydrolase | 5-Oxo-4,5-dihydrofuran-2-acetate + H2O => 3-Oxoadipate + H+ | cytosol | 3.1.1.24 | pcaD [PP_1380] | -
3-oxoadipate CoA-transferase | 3-Oxoadipate + Succinyl-CoA => 3-Oxoadipyl-CoA + Succinate | cytosol | 2.8.3.6 | pcaI [PP_3951] and pcaJ [PP_3952] | -
Mucolactone isomerase (rev) | 5-Oxo-4,5-dihydrofuran-2-acetate => Mucolactone | cytosol | 5.3.3.4 | catC [PP_3714] | -
Muconate cycloisomerase (rev) | Mucolactone => Cis,cis-Muconate + H+ | cytosol | 5.5.1.1 | catB [PP_3715] | -
Dehydroshikimate dehydratase | 3-Dehydroshikimate => 3,4-Dihydroxybenzoate + H2O | cytosol | 4.2.1.118 | quiC [PP_2554] | -
Benzoate 1,2-dioxygenase | Benzoate + H+ + NADH + O2 => Cis-1,2-Dihydroxycyclohexa-3,5-diene-1-carboxylate + NAD+ | cytosol | 1.14.12.10 | (pWW0_102 and pWW0_101 and pWW0_100) or (benA [PP_3161] and benB [PP_3162] and benC [PP_3163]) | -
1,2-dihydrodihydroxybenzoate dehydrogenase | Cis-1,2-Dihydroxycyclohexa-3,5-diene-1-carboxylate + NAD+ => Catechol + CO2 + NADH | cytosol | 1.3.1.25 | benD [PP_3164] or pWW0_099 | -
Catechol 1,2-dioxygenase; | Catechol + O2 => Cis,cis-Muconate + 2 H+ | cytosol | 1.13.11.1 | catA-II [PP_3166] or catA-I [PP_3713] | -
Coniferyl alcohol dehydrogenase | Coniferol + NAD+ => Coniferyl aldehyde + H+ + NADH | cytosol | - | calA [PP_2426] | -
Coniferyl aldehyde dehydrogenase | Coniferyl aldehyde + H2O + NAD+ => Ferulate + 2 H+ + NADH | cytosol | 1.2.1.68 | calB [PP_5120] | -
Feruloyl coenzyme A synthetase  AMP forming | ATP + CoA + Ferulate => AMP + Feruloyl-CoA + Diphosphate | cytosol | 6.2.1.12, 6.2.1.34 | fcs [PP_3356] | -
Enoyl coa hydratasealdolase | Feruloyl-CoA + H2O => Acetyl-CoA + Vanillin | cytosol | 4.1.2.41 | PP_3358 | -
VanillinNAD oxidoreductase | H2O + NAD+ + Vanillin => 2 H+ + NADH + Vanillate | cytosol | 1.2.1.67 | vdh [PP_3357] | -
Vanillateoxygen oxidoreductase  demethylating | H+ + NADH + O2 + Vanillate => 3,4-Dihydroxybenzoate + Formaldehyde + H2O + NAD+ | cytosol | 1.14.13.82 | vanA [PP_3736] and vanB [PP_3737] | -
4-Coumarate:Coa Ligase (AMP-Forming) | Trans 4 Hydroxycinnamate + ATP + CoA => AMP + P coumaroyl CoA C30H38N7O18P3S1 + Diphosphate | cytosol | 6.2.1.12 | fcs [PP_3356] | -
Enoyl CoA hydratasealdolase | P coumaroyl CoA C30H38N7O18P3S1 + H2O => 4-Hydroxybenzaldehyde + Acetyl-CoA | cytosol | - | PP_3358 | -
4 hydroxybenzoate NADPHoxygen oxidoreductase  3 hydroxylating | 4-Hydroxybenzoate + H+ + NADPH + O2 => 3,4-Dihydroxybenzoate + H2O + NADP+ | cytosol | 1.14.13.33, 1.14.13.2 | pobA [PP_3537] | -